Transport, ABC system in an organism or community that the file does not name
Subsystem of P3_H7 (Mvgnu/glyclact), a genome-scale metabolic model of an organism or community that the file does not name. It holds 26 reactions and 18 genes.
The model file names no subsystems; reactions are grouped by the subsystem or pathway that their identifiers have in BiGG, VMH, KEGG or MetaCyc, so a group may be only a fragment of its pathway.

1. GABA transport via ABC system  periplasm (4ABUTabcpp)
   4-Aminobutanoate [periplasm] + ATP [cytosol] + H2O [cytosol] → 4-Aminobutanoate [cytosol] + ADP [cytosol] + H+ [cytosol] + Phosphate [cytosol]
   Genes: NDCMDGGI_01878

2. Cis 4 Hydroxy D proline transport via ABC system (4HPRODCabcpp)
   Cis 4 Hydroxy D proline [periplasm] + ATP [cytosol] + H2O [cytosol] → Cis 4 Hydroxy D proline [cytosol] + ADP [cytosol] + H+ [cytosol] + Phosphate [cytosol]
   Genes: NDCMDGGI_02592

3. Trans 4 Hydroxy D proline transport via ABC system (4HPROLTabcpp)
   Trans 4 Hydroxy L proline [periplasm] + ATP [cytosol] + H2O [cytosol] → Trans 4 Hydroxy L proline [cytosol] + ADP [cytosol] + H+ [cytosol] + Phosphate [cytosol]
   Genes: NDCMDGGI_02592

4. L Alaninylglutamate  LalaLglu  transport via ABC system  periplasm (ALAGLUabcpp)
   L-alanine-L-glutamate [periplasm] + ATP [cytosol] + H2O [cytosol] → L-alanine-L-glutamate [cytosol] + ADP [cytosol] + H+ [cytosol] + Phosphate [cytosol]
   Genes: (NDCMDGGI_00024 and NDCMDGGI_00026 and NDCMDGGI_01065) or (NDCMDGGI_00024 and NDCMDGGI_00026 and NDCMDGGI_00480 and NDCMDGGI_01065)

5. L Alaninylhistidine  Ala His  transport via ABC system  periplasm (ALAHISabcpp)
   L alaninylhistidine [periplasm] + ATP [cytosol] + H2O [cytosol] → ADP [cytosol] + L alaninylhistidine [cytosol] + H+ [cytosol] + Phosphate [cytosol]
   Genes: (NDCMDGGI_00024 and NDCMDGGI_00026 and NDCMDGGI_01065) or (NDCMDGGI_00024 and NDCMDGGI_00026 and NDCMDGGI_00480 and NDCMDGGI_01065)

6. L Alaninylleucine  Ala Leu  transport via ABC system  periplasm (ALALEUabcpp)
   L alaninylleucine [periplasm] + ATP [cytosol] + H2O [cytosol] → ADP [cytosol] + L alaninylleucine [cytosol] + H+ [cytosol] + Phosphate [cytosol]
   Genes: (NDCMDGGI_00024 and NDCMDGGI_00026 and NDCMDGGI_01065) or (NDCMDGGI_00024 and NDCMDGGI_00026 and NDCMDGGI_00480 and NDCMDGGI_01065)

7. L Alaninylthreonine  Ala thr  transport via ABC system  periplasm (ALATHRabcpp)
   L alaninylthreonine [periplasm] + ATP [cytosol] + H2O [cytosol] → ADP [cytosol] + L alaninylthreonine [cytosol] + H+ [cytosol] + Phosphate [cytosol]
   Genes: (NDCMDGGI_00024 and NDCMDGGI_00026 and NDCMDGGI_01065) or (NDCMDGGI_00024 and NDCMDGGI_00026 and NDCMDGGI_00480 and NDCMDGGI_01065)

8. L Alaninyltryptophan  Ala Trp  transport via ABC system  periplasm (ALATRPabcpp)
   L alaninyltryptophan [periplasm] + ATP [cytosol] + H2O [cytosol] → ADP [cytosol] + L alaninyltryptophan [cytosol] + H+ [cytosol] + Phosphate [cytosol]
   Genes: (NDCMDGGI_00024 and NDCMDGGI_00026 and NDCMDGGI_01065) or (NDCMDGGI_00024 and NDCMDGGI_00026 and NDCMDGGI_00480 and NDCMDGGI_01065)

9. Carnosine transport via ABC system  periplasm (CARNabcpp)
   ATP [cytosol] + L-Carnosine [periplasm] + H2O [cytosol] → ADP [cytosol] + L-Carnosine [cytosol] + H+ [cytosol] + Phosphate [cytosol]
   Genes: (NDCMDGGI_00024 and NDCMDGGI_00026 and NDCMDGGI_01065) or (NDCMDGGI_00024 and NDCMDGGI_00026 and NDCMDGGI_00480 and NDCMDGGI_01065)

10. D leucine transport via ABC system  periplasm (DLEUabcpp)
   ATP [cytosol] + H2O [cytosol] + D Leucine [periplasm] → ADP [cytosol] + H+ [cytosol] + D Leucine [cytosol] + Phosphate [cytosol]

11. D lysine transport via ABC system  periplasm (DLYSabcpp)
   ATP [cytosol] + H2O [cytosol] + D-Lysine [periplasm] → ADP [cytosol] + H+ [cytosol] + D-Lysine [cytosol] + Phosphate [cytosol]
   Genes: (NDCMDGGI_00219 and NDCMDGGI_02167) or (NDCMDGGI_02161 and NDCMDGGI_02162 and NDCMDGGI_02163) or (NDCMDGGI_02161 and NDCMDGGI_02163 and NDCMDGGI_02167)

12. Dimethyl sulfone transport via ABC system  periplasm (DMSO2abcpp)
   ATP [cytosol] + Dimethyl sulfone [periplasm] + H2O [cytosol] → ADP [cytosol] + Dimethyl sulfone [cytosol] + H+ [cytosol] + Phosphate [cytosol]
   Genes: NDCMDGGI_01151 and NDCMDGGI_01152 and NDCMDGGI_01851

13. D Ornithine transport via ABC system  periplasm (DORNabcpp)
   ATP [cytosol] + H2O [cytosol] + D-Ornithine [periplasm] → ADP [cytosol] + H+ [cytosol] + D-Ornithine [cytosol] + Phosphate [cytosol]
   Genes: NDCMDGGI_02161 and NDCMDGGI_02162 and NDCMDGGI_02163

14. D valine transport via ABC system  periplasm (DVALabcpp)
   ATP [cytosol] + H2O [cytosol] + D Valine [periplasm] → ADP [cytosol] + H+ [cytosol] + Phosphate [cytosol] + D Valine [cytosol]

15. L Glycinylglutamine  Gly Gln  transport via ABC system  periplasm (GLYGLNabcpp)
   ATP [cytosol] + L glycinylglutamine [periplasm] + H2O [cytosol] → ADP [cytosol] + L glycinylglutamine [cytosol] + H+ [cytosol] + Phosphate [cytosol]
   Genes: (NDCMDGGI_00024 and NDCMDGGI_00026 and NDCMDGGI_01065) or (NDCMDGGI_00024 and NDCMDGGI_00026 and NDCMDGGI_00480 and NDCMDGGI_01065)

16. L Glycinylglutamate  Gly Glu  transport via ABC system  periplasm (GLYGLUabcpp)
   ATP [cytosol] + L glycinylglutamate [periplasm] + H2O [cytosol] → ADP [cytosol] + L glycinylglutamate [cytosol] + H+ [cytosol] + Phosphate [cytosol]
   Genes: (NDCMDGGI_00024 and NDCMDGGI_00026 and NDCMDGGI_01065) or (NDCMDGGI_00024 and NDCMDGGI_00026 and NDCMDGGI_00480 and NDCMDGGI_01065)

17. L Glycinilglycine  Gly Gly  transport via ABC system  periplasm (GLYGLYabcpp)
   ATP [cytosol] + Glycylglycine [periplasm] + H2O [cytosol] → ADP [cytosol] + Glycylglycine [cytosol] + H+ [cytosol] + Phosphate [cytosol]
   Genes: (NDCMDGGI_00024 and NDCMDGGI_00026 and NDCMDGGI_01065) or (NDCMDGGI_00024 and NDCMDGGI_00026 and NDCMDGGI_00480 and NDCMDGGI_01065)

18. L Glycinylmethionine  Gly Met  transport via ABC system  periplasm (GLYMETabcpp)
   ATP [cytosol] + L Glycinylmethionine [periplasm] + H2O [cytosol] → ADP [cytosol] + L Glycinylmethionine [cytosol] + H+ [cytosol] + Phosphate [cytosol]
   Genes: (NDCMDGGI_00024 and NDCMDGGI_00026 and NDCMDGGI_01065) or (NDCMDGGI_00024 and NDCMDGGI_00026 and NDCMDGGI_00480 and NDCMDGGI_01065)

19. L Glycinilphenylalanin  Gly Phe  transport via ABC system  periplasm (GLYPHEabcpp)
   ATP [cytosol] + Glycylphenylalanine [periplasm] + H2O [cytosol] → ADP [cytosol] + Glycylphenylalanine [cytosol] + H+ [cytosol] + Phosphate [cytosol]
   Genes: (NDCMDGGI_00024 and NDCMDGGI_00026 and NDCMDGGI_01065) or (NDCMDGGI_00024 and NDCMDGGI_00026 and NDCMDGGI_00480 and NDCMDGGI_01065)

20. L Glycinylserine  Gly Ser  transport via ABC system  periplasm (GLYSERabcpp)
   ATP [cytosol] + L glycinylserine [periplasm] + H2O [cytosol] → ADP [cytosol] + L glycinylserine [cytosol] + H+ [cytosol] + Phosphate [cytosol]
   Genes: (NDCMDGGI_00024 and NDCMDGGI_00026 and NDCMDGGI_01065) or (NDCMDGGI_00024 and NDCMDGGI_00026 and NDCMDGGI_00480 and NDCMDGGI_01065)

21. L Histidinylglycine  His Gly  transport via ABC system  periplasm (HISGLYabcpp)
   ATP [cytosol] + H2O [cytosol] + L histidinylglycine [periplasm] → ADP [cytosol] + H+ [cytosol] + L histidinylglycine [cytosol] + Phosphate [cytosol]
   Genes: (NDCMDGGI_00024 and NDCMDGGI_00026 and NDCMDGGI_01065) or (NDCMDGGI_00024 and NDCMDGGI_00026 and NDCMDGGI_00480 and NDCMDGGI_01065)

22. L Histidinylhistidine  His His  transport via ABC system  periplasm (HISHISabcpp)
   ATP [cytosol] + H2O [cytosol] + L histidinylhistidine [periplasm] → ADP [cytosol] + H+ [cytosol] + L histidinylhistidine [cytosol] + Phosphate [cytosol]
   Genes: (NDCMDGGI_00024 and NDCMDGGI_00026 and NDCMDGGI_01065) or (NDCMDGGI_00024 and NDCMDGGI_00026 and NDCMDGGI_00480 and NDCMDGGI_01065)

23. L leucylleucine  leuleu  transport via ABC system  periplasm (LEULEUabcpp)
   ATP [cytosol] + H2O [cytosol] + Leucylleucine [periplasm] → ADP [cytosol] + H+ [cytosol] + Leucylleucine [cytosol] + Phosphate [cytosol]
   Genes: (NDCMDGGI_00024 and NDCMDGGI_00026 and NDCMDGGI_01065) or (NDCMDGGI_00024 and NDCMDGGI_00026 and NDCMDGGI_00480 and NDCMDGGI_01065)

24. Phenylacetaldehyde transport via ABC system  periplasm (PACALtabcpp)
   ATP [cytosol] + H2O [cytosol] + Phenylacetaldehyde [periplasm] → ADP [cytosol] + H+ [cytosol] + Phenylacetaldehyde [cytosol] + Phosphate [cytosol]
   Genes: NDCMDGGI_02464

25. Phenyl ethylamine transport via ABC system  periplasm (PEAtabcpp)
   ATP [cytosol] + H2O [cytosol] + Phenethylamine [periplasm] → ADP [cytosol] + H+ [cytosol] + Phenethylamine [cytosol] + Phosphate [cytosol]
   Genes: NDCMDGGI_02464

26. Siroheme transport via ABC system  periplasm to cytosol (SHEME2abcpp)
   ATP [cytosol] + H2O [cytosol] + Siroheme [periplasm] → ADP [cytosol] + H+ [cytosol] + Phosphate [cytosol] + Siroheme [cytosol]
   Genes: NDCMDGGI_02083 and NDCMDGGI_02084 and NDCMDGGI_02085

Genes: NDCMDGGI_01878, NDCMDGGI_02592, NDCMDGGI_00024, NDCMDGGI_00026, NDCMDGGI_01065, NDCMDGGI_00480, NDCMDGGI_00219, NDCMDGGI_02167, NDCMDGGI_02161, NDCMDGGI_02162, NDCMDGGI_02163, NDCMDGGI_01151, NDCMDGGI_01152, NDCMDGGI_01851, NDCMDGGI_02464, NDCMDGGI_02083, NDCMDGGI_02084, NDCMDGGI_02085